Pentose phosphate pathway in Salmonella enterica subsp enterica serovar Javiana str CFSAN001992
Subsystem of AGORA2 Salmonella enterica subsp enterica serovar Javiana str CFSAN001992, a genome-scale metabolic model of Salmonella enterica subsp enterica serovar Javiana str CFSAN001992, version 2.01. It holds 32 reactions and 56 genes.

reaction | equation | compartment | EC | gene rule | PMID
5DGLCNR: 5-dehydro-D-gluconate reductase | 5-Dehydro-D-gluconate + proton + Nicotinamide adenine dinucleotide phosphate - reduced <=> D-gluconate + Nicotinamide adenine dinucleotide phosphate | cytosol | 1.1.1.69 | SEEJ0720_RS39505 or WP_000998688.1 | -
G15LACH: D-Glucono-1,5-lactone lactonohydrolase | Gluconolactone + Water <=> D-gluconate + proton | cytosol | 3.1.1.17 | WP_000210991.1 | -
GLCND: Gluconate dehydratase | D-gluconate => 2-Dehydro-3-deoxy-D-gluconate + Water | cytosol | 4.2.1.39 | WP_001273723.1 | -
GNK: gluconokinase | ATP + D-gluconate => 6-Phospho-D-gluconate + ADP + proton | cytosol | 2.7.1.12 | (SEEJ0720_RS36590 or SEEJ0720_RS39515 or WP_000108342.1) or (SEEJ0720_RS36590 or SEEJ0720_RS39515 or WP_000108342.1) | -
EDD: 6-phosphogluconate dehydratase | 6-Phospho-D-gluconate => 2-Dehydro-3-deoxy-D-gluconate 6-phosphate + Water | cytosol | 4.2.1.12 | SEEJ0720_RS38460 or WP_001529262.1 | -
EDA: 2-dehydro-3-deoxy-phosphogluconate aldolase | 2-Dehydro-3-deoxy-D-gluconate 6-phosphate => Glyceraldehyde 3-phosphate + Pyruvate | cytosol | 4.1.2.14 | - | -
TALA: Transaldolase | Glyceraldehyde 3-phosphate + Sedoheptulose 7-phosphate <=> D-Erythrose 4-phosphate + D-Fructose 6-phosphate | cytosol | 2.2.1.2 | SEEJ0720_RS44670 or WP_000130175.1 or SEEJ0720_RS29990 or SEEJ0720_RS34325 | -
FBA3: Sedoheptulose 1,7-bisphosphate D-glyceraldehyde-3-phosphate-lyase | Sedoheptulose 1,7-bisphosphate <=> Dihydroxyacetone phosphate + D-Erythrose 4-phosphate | cytosol | 4.1.2.13 | SEEJ0720_RS31100 or SEEJ0720_RS32295 | -
TKT2: Transketolase | D-Erythrose 4-phosphate + D-xylulose 5-phosphate(2-) <=> D-Fructose 6-phosphate + Glyceraldehyde 3-phosphate | cytosol | 2.2.1.1 | (WP_000098648.1 or WP_000593028.1 or SEEJ0720_RS31170 or WP_000087328.1 or SEEJ0720_RS29995) or SEEJ0720_RS39950 or SEEJ0720_RS39945 | -
TDPGAT: D-xylulose-5-phosphate:thiamin diphosphate glycolaldehydetransferase | proton + Thiamine diphosphate + D-xylulose 5-phosphate(2-) <=> alpha,beta-Dihydroxyethyl-ThDP + Glyceraldehyde 3-phosphate | cytosol | - | WP_000006768.1 | -
TKT1: Transketolase | alpha-D-Ribose 5-phosphate + D-xylulose 5-phosphate(2-) <=> Glyceraldehyde 3-phosphate + Sedoheptulose 7-phosphate | cytosol | 2.2.1.1 | (SEEJ0720_RS29995 or WP_000087328.1 or SEEJ0720_RS31170 or WP_000593028.1 or WP_000098648.1) or SEEJ0720_RS39950 or SEEJ0720_RS39945 | -
PFK_3: ATPSedoheptulose 7-phosphate 1-phosphotransferase | ATP + Sedoheptulose 7-phosphate => ADP + proton + Sedoheptulose 1,7-bisphosphate | cytosol | 2.7.1.11 | SEEJ0720_RS44445 | -
GND: Phosphogluconate Dehydrogenase | 6-Phospho-D-gluconate + Nicotinamide adenine dinucleotide phosphate => Carbon dioxide + Nicotinamide adenine dinucleotide phosphate - reduced + D-ribulose 5-phosphate(2-) | cytosol | 1.1.1.351, 1.1.1.44 | SEEJ0720_RS41335 | -
RPE: Ribulose 5-Phosphate 3-Epimerase | D-ribulose 5-phosphate(2-) <=> D-xylulose 5-phosphate(2-) | cytosol | 5.1.3.1 | (WP_000816287.1 or SEEJ0720_RS36355 or SEEJ0720_RS44530) or (WP_001523512.1 or SEEJ0720_RS37805) | -
RPI: Ribose-5-Phosphate Isomerase | alpha-D-Ribose 5-phosphate <=> D-ribulose 5-phosphate(2-) | cytosol | 5.3.1.6 | SEEJ0720_RS31075 or WP_000189741.1 | -
GND2: phosphogluconate dehydrogenase, NAD-dependent | 6-Phospho-D-gluconate + Nicotinamide adenine dinucleotide => Carbon dioxide + Nicotinamide adenine dinucleotide - reduced + D-ribulose 5-phosphate(2-) | cytosol | - | SEEJ0720_RS41335 | -
DRBK: Deoxyribokinase | ATP + 2-deoxy-D-ribose => 2-deoxy-D-ribose 5-phosphate(2-) + ADP + proton | cytosol | 2.7.1.15 | SEEJ0720_RS26895 or WP_000844733.1 or SEEJ0720_RS42350 or WP_000350272.1 or WP_001528888.1 | -
DRPA: Deoxyribose-Phosphate Aldolase | 2-deoxy-D-ribose 5-phosphate(2-) => Acetaldehyde + Glyceraldehyde 3-phosphate | cytosol | 4.1.2.4 | - | -
r0570: 2-Deoxy-D-Ribose 1-Phosphate 1, 5-Phosphomutase Ec:5.4.2.7 | 2-Deoxy-D-ribose 1-phosphate <=> 2-deoxy-D-ribose 5-phosphate(2-) | cytosol | 5.4.2.7 | (WP_000816454.1 or SEEJ0720_RS34505) or SEEJ0720_RS38880 | -
G6PBDH: beta-D-Glucose-6-phosphateNADP+ 1-oxoreductase | beta-D-glucose 6-phosphate + Nicotinamide adenine dinucleotide phosphate <=> 6-phospho-D-glucono-1,5-lactone + proton + Nicotinamide adenine dinucleotide phosphate - reduced | cytosol | 1.1.1.49 | SEEJ0720_RS38455 or (WP_000240837.1 or WP_000301711.1) | -
PGL: 6-Phosphogluconolactonase | 6-phospho-D-glucono-1,5-lactone + Water => 6-Phospho-D-gluconate + proton | cytosol | 3.1.1.31 | WP_001528806.1 or SEEJ0720_RS25410 | -
G6PDH2: glucose 6-phosphate dehydrogenase | D-Glucose 6-phosphate + Nicotinamide adenine dinucleotide phosphate => 6-phospho-D-glucono-1,5-lactone + proton + Nicotinamide adenine dinucleotide phosphate - reduced | cytosol | - | SEEJ0720_RS38455 or (WP_000240837.1 or WP_000301711.1) | -
GLCDepp: Glucose dehydrogenase (ubiquinone-8 as acceptor), periplasmatic | D-glucose [periplasm] + Water [periplasm] + Ubiquinone-8 [cytosol] => D-gluconate [periplasm] + proton [periplasm] + Ubiquinol-8 [cytosol] | several | - | - | -
HMR_9800: ATP:Sedoheptulose 1-Phosphotransferase | Sedoheptulose + ATP <=> Sedoheptulose 1-phosphate + ADP + proton | cytosol | 2.7.1.3 | SEEJ0720_RS35075 | -
IDOND: L-idonate 5-dehydrogenase | 5-Dehydro-D-gluconate + proton + Nicotinamide adenine dinucleotide - reduced <=> L-Idonate + Nicotinamide adenine dinucleotide | cytosol | 1.1.1.264 | (WP_001527130.1 or SEEJ0720_RS39510) or (WP_001527130.1 or SEEJ0720_RS39510) | -
IDOND2: L-indonate 5-dehydrogenase (NADP) | 5-Dehydro-D-gluconate + proton + Nicotinamide adenine dinucleotide phosphate - reduced => L-Idonate + Nicotinamide adenine dinucleotide phosphate | cytosol | 1.1.1.264 | (SEEJ0720_RS39510 or WP_001527130.1) or (WP_001527130.1 or SEEJ0720_RS39510) | -
PPM: Phosphopentomutase | alpha-D-Ribose 1-phosphate <=> alpha-D-Ribose 5-phosphate | cytosol | 5.4.2.-, 5.4.2.2, 5.4.2.7 | (SEEJ0720_RS34505 or WP_000816454.1) or SEEJ0720_RS38880 | -
PRPPS: Phosphoribosylpyrophosphate Synthetase | ATP + alpha-D-Ribose 5-phosphate <=> AMP + proton + 5-Phospho-alpha-D-ribose 1-diphosphate | cytosol | 2.7.6.1 | (WP_001518537.1 or SEEJ0720_RS40320) or WP_001527999.1 | -
RBK: Ribokinase | ATP + D-ribose => ADP + proton + alpha-D-Ribose 5-phosphate | cytosol | 2.7.1.15 | WP_000844733.1 or SEEJ0720_RS26895 or WP_001528888.1 or WP_000350272.1 or SEEJ0720_RS42350 | -
RBK_D: D-Ribulokinase | ATP + D-ribulose => ADP + proton + D-ribulose 5-phosphate(2-) | cytosol | 2.7.1.47 | (WP_001527421.1 or SEEJ0720_RS28865) or (WP_001528518.1 or SEEJ0720_RS32325) | -
RBK_L1: L-ribulokinase (L-ribulose) | ATP + L-Ribulose => ADP + proton + L-Ribulose 5-phosphate | cytosol | 2.7.1.16 | SEEJ0720_RS28865 or WP_001527421.1 | -
XYLK: Xylulokinase | ATP + D-xylulose => ADP + proton + D-xylulose 5-phosphate(2-) | cytosol | 2.7.1.17 | SEEJ0720_RS43410 | -

Genes: SEEJ0720_RS39505, WP_000998688.1, SEEJ0720_RS26895, WP_000844733.1, SEEJ0720_RS42350, WP_000350272.1, WP_001528888.1, SEEJ0720_RS38460, WP_001529262.1, SEEJ0720_RS31100, SEEJ0720_RS32295, WP_000210991.1, SEEJ0720_RS38455, WP_000240837.1, WP_000301711.1, WP_001273723.1, SEEJ0720_RS41335, SEEJ0720_RS36590, SEEJ0720_RS39515, WP_000108342.1, SEEJ0720_RS35075, WP_001527130.1, SEEJ0720_RS39510, SEEJ0720_RS44445, WP_001528806.1, SEEJ0720_RS25410, SEEJ0720_RS34505, WP_000816454.1, SEEJ0720_RS38880, WP_001518537.1, SEEJ0720_RS40320, WP_001527999.1, WP_001527421.1, SEEJ0720_RS28865, WP_001528518.1, SEEJ0720_RS32325, WP_000816287.1, SEEJ0720_RS36355, SEEJ0720_RS44530, WP_001523512.1, SEEJ0720_RS37805, SEEJ0720_RS31075, WP_000189741.1, SEEJ0720_RS44670, WP_000130175.1, SEEJ0720_RS29990, SEEJ0720_RS34325, WP_000006768.1, SEEJ0720_RS29995, WP_000087328.1, SEEJ0720_RS31170, WP_000593028.1, WP_000098648.1, SEEJ0720_RS39950, SEEJ0720_RS39945, SEEJ0720_RS43410